Exchange and demand reactions in an organism or community that the file does not name
Subsystem of ecoli_k12_genome (kshitijtandon/fisabio-gapseq-workshop), a genome-scale metabolic model of an organism or community that the file does not name. It holds 210 reactions.

Boundary reactions, extracellular space, leaves the system: H2O; NO; Nitrite; TRHL; Phosphate; L-Glutamate; D-Glucose; Heme; Mn2+; Zn2+; L-Lysine; L-Aspartate; Sulfate; L-Arginine; L-Glutamine; Ornithine; Choline; D-Ribose; L-Leucine; Galactose; Putrescine; L-Histidine; L-Proline; Co2+; Xylose; L-Valine; L-Threonine; Maltose; Nitrate; Taurine; L-Arabinose; Ni2+; Spermidine; H2S2O3; Thiamin; L-Isoleucine; Carnitine; BET; Vitamin B12; Ferrichrome; crotonobetaine; fe3; H+; Uracil; Cytidine; Uridine; Thymidine; XAN; Guanosine; L-Malate; Na+; Citrate; L-Alanine; L-Methionine; Riboflavin; L-Cysteine; L-Tyrosine; L-Phenylalanine; L-Serine; PAN; Inosine; Adenosine; NH3; Pyruvate; Glycolate; N-Acetyl-D-glucosamine; Neu5Ac; Acetate; 2-Oxoglutarate; D-Alanine; Arsenite; L-Asparagine; Ca2+; Cd2+; CELB; Cytosine; Cu2+; Fe2+; D-Fructose; Fumarate; GABA; GLUM; gamma-butyrobetaine; GLCN; D-Glucarate; Glucuronate; Glycerol-3-phosphate; Glycerol; Glycine; L-Inositol; K+; LACT; L-Lactate; Amylotriose; D-Mannose; Melibiose; D-Mannitol; Molybdate; Propionate; Puromycin; Melitose; L-Rhamnose; Salicin; Sorbitol; D-Serine; Succinate; Sucrose; L-Tryptophan; D-Galacturonate; Xanthosine; 2-keto-3-deoxygluconate; Allantoin; Butyrate; Ribitol; L-Fucose; L-Ascorbate; Cl-; Cyanate; Deoxyguanosine; D-Lactate; Deoxyuridine; Decanoate; ddca; Myristic acid; tetradecenoate; Palmitate; hexadecenoate; ocdca; octadecenoate; Hexanoate; octanoate; D-Galactonate; H2O2; H2; Hg2+; L-Idonate; kdo2-lipid a; Maltotetraose; Mg; BIOT; S-Adenosyl-L-methionine; Pb; 4-Hydroxyphenylacetate; D-Arabinose; CoA; Maltoheptaose; Maltodextrin; Nicotinamide; Benzoate; Xylitol.
Boundary reactions, extracellular space, leaves the system: 4-Hydroxybenzoate; Itaconate; Agmatine; NADP; mql7; Menaquinone 7; methymenaquinol 7; methylmenaquinone 7; Arsenate; Stachyose; Clavulanate; GTP; Deoxycholate; Cholate; beta-Lactose; Lacto-N-biose; Maltotridecaose-e0; Maltooctaose-e0; Maltohexaose-e0; Maltoundecaose-e0; starch (n=27, 3xalpha1-6, 23xalpha1-4)-e0; starch (n=19, 3xalpha1-6, 15xalpha1-4)-e0; N-Acetyl-D-chondrosamine; 3alpha,12alpha-Dihydroxy-7-oxo-5beta-cholanate; Chenodiol; (3alpha,5beta)-3-hydroxy-7-oxocholan-24-oate; 6-deoxy-6-sulfo-D-glucopyranose; (S)-2,3-Dihydroxypropane-1-sulfonate-e0; Cellulose-e0; Xylan-b-1-4-e0; Glycogen; CO2; O2; 5-Methylthio-D-ribose; Urea; (R)-1,2-Propanediol; 1,2-Propanediol; Acetaldehyde; HCN; DMSO; Methyl sulfide; Ethanol; Formaldehyde; D-Glyceraldehyde; H2S; indol; Nitrous oxide; Propanal; (CH3)3NO; MTTL; Methane; CO; Methanol; N2; hn; n-Butanol; Acetone; 1,3-Propanediol; Skatole.
Boundary reactions, cytosol, leaves the system: p-Cresol.